One subsystem of 784613.4 (emmamglass/ProbioticsAndWomensHealth), a genome-scale metabolic model of Lactobacillus delbrueckii subsp. bulgaricus PB2003/044-T3-4: 4 reactions and 8 genes.
The model file names no subsystems; reactions are grouped by the subsystem or pathway that their identifiers have in BiGG, VMH, KEGG or MetaCyc, so a group may be only a fragment of its pathway.
Gene identifiers with a prefix, such as spei:EHW89_08225, appear to be sequence matches in KEGG and can belong to other species.

- 1-Alcohol + NAD ⇌ RCHO + NADH + H+ in the cytosol. primary_alcohol:NAD+ oxidoreductase (EC 1.1.1.1, 1.1.1.71), encoded by spei:EHW89_08225 or lde:LDBND_1598 or lpx:ASU28_06905 or aff:H3L97_04685 or lde:LDBND_0837.
- FAD + Butyryl-CoA ⇌ Crotonyl-CoA + FADH2 in the cytosol. Butanoyl-CoA:oxygen 2-oxidoreductase (EC 1.3.3.6, 1.3.8.1, 1.3.99.-), encoded by lzh:D1B17_01805.
- Crotonyl-CoA + H2O ⇌ (S)-3-Hydroxybutyryl-CoA in the cytosol. Probable Enoyl-Coa Hydratase/Isomerase (EC 4.2.1.-, 4.2.1.17, 4.2.1.55), encoded by dex:HWD60_13890.
- 2 Acetyl-CoA ⇌ CoA + Acetoacetyl-CoA in the cytosol. Acetyl-Coa C-Acyltransferase, Putative / 3-Ketoacyl-Coa Thiolase, Putative (EC 2.3.1.9), encoded by lde:LDBND_0808.

Subsystem: Fatty Acid Degradation